AGORA 1.03 Clostridium botulinum A str. ATCC 19397: NAD metabolism
Organism: Clostridium botulinum A str. ATCC 19397
18 reactions and 13 genes.

- L-aspartate(1-) + H2O + O2 → Hydrogen peroxide + Ammonium + Oxaloacetate in the cytosol. L-aspartate oxidase (EC 1.4.3.16, 1.4.3.2), encoded by g.1488.peg.76.
- L-aspartate(1-) + Fumarate → H+ + Iminoaspartate + Succinate in the cytosol. L-aspartate oxidase (EC 1.5.99), no gene assigned.
- Dihydroxyacetone phosphate + Iminoaspartate → 2 H2O + phosphate + quinolinate(2-) in the cytosol. quinolinate synthase (EC 2.5.1.72), encoded by 441770.4.peg.1361.
- 2 H+ + 5-Phospho-alpha-D-ribose 1-diphosphate + quinolinate(2-) → CO2 + Nicotinate D-ribonucleotide + Diphosphate in the cytosol. Nicotinate-Nucleotide Diphosphorylase (Carboxylating) (EC 2.4.2.19), encoded by 441770.4.peg.1359.
- ATP + H+ + Nicotinate D-ribonucleotide → Deamino-NAD+ + Diphosphate in the cytosol. Nicotinate-Nucleotide Adenylyltransferase (EC 2.7.7.1, 2.7.7.18), encoded by 441770.4.peg.2818.
- ATP + Deamino-NAD+ + Ammonium → AMP + H+ + NAD+ + Diphosphate in the cytosol. NAD synthase (nh3) (EC 6.3.1.5, 6.3.5.1), encoded by 441770.4.peg.524.
- ATP + Deamino-NAD+ + L-glutamine + H2O → AMP + L-glutamate(1-) + H+ + NAD+ + Diphosphate in the cytosol. NAD Synthase (Glutamine-Hydrolysing) (EC 6.3.5.1), encoded by g.1488.peg.3332.
- 5,6-Dimethylbenzimidazole + Nicotinate D-ribonucleotide → N1-(5-Phospho-alpha-D-ribosyl)-5,6-dimethylbenzimidazole + H+ + Nicotinate in the cytosol. Nicotinate-nucleotide dimethylbenzimidazole phosphoribosyltransferase (EC 2.4.2.21), encoded by unknown gene.
- H+ + Nicotinate + 5-Phospho-alpha-D-ribose 1-diphosphate → Nicotinate D-ribonucleotide + Diphosphate in the cytosol. NAPRTase (EC 2.4.2.11), encoded by g.1488.peg.634.
- H+ + Nicotinate + alpha-D-Ribose 1-phosphate ⇌ Nicotinate D-ribonucleoside + phosphate in the cytosol. nucleotide phosphatase (EC 2.4.2.1), encoded by g.1488.peg.21.
- L-aspartate(1-) + O2 → Hydrogen peroxide + H+ + Iminoaspartate in the cytosol. L-aspartate oxidase (EC 1.4.3.16), encoded by g.1488.peg.76.
- L-aspartate(1-) + FMN → Reduced FMN + H+ + Iminoaspartate in the cytosol. L-aspartate oxidase, encoded by 441770.4.peg.1360.
- ATP + NAD+ → ADP + H+ + NADP+ in the cytosol. NAD Kinase (EC 2.7.1.23), encoded by g.1488.peg.130.
- dTTP + NAD+ → dTDP + H+ + NADP+ in the cytosol. NAD kinase (dTTP) (EC 2.7.1.23), encoded by g.1488.peg.130.
- ATP + H+ + NMN → NAD+ + Diphosphate in the cytosol. nicotinamide-nucleotide adenylyltransferase (EC 2.7.7.1, 2.7.7.18), encoded by g.1488.peg.2152.
- ADP + H+ + NMN → ATP + N-Ribosylnicotinamide in the cytosol. NMN phosphatase, encoded by g.1488.peg.1221.
- phosphate + N-Ribosylnicotinamide ⇌ H+ + Nicotinamide + alpha-D-Ribose 1-phosphate in the cytosol. Purine-Nucleoside Phosphorylase (EC 2.4.2, 2.4.2.1), encoded by g.1488.peg.21.
- H2O + Nicotinamide → Nicotinate + Ammonium in the cytosol. nicotinamidase (EC 3.5.1.19), encoded by g.1488.peg.74.